molybdenum cofactor biosynthesis in an organism or community that the file does not name
Subsystem of Pseudomonas_E_iridis_S37_bc32_testmultiplegenomes (TheMEMOLab/SalmonMicrobialGenomeAtlas_SMGA), a genome-scale metabolic model of an organism or community that the file does not name. It holds 5 reactions and 8 genes.
The model file names no subsystems; reactions are grouped by the subsystem or pathway that their identifiers have in BiGG, VMH, KEGG or MetaCyc, so a group may be only a fragment of its pathway.

reaction | equation | compartment | EC | gene rule | PMID
R_rxn16583: adenylyl molybdopterin molybdate molybdate transferase AMP forming | H+ + Molybdate + 5'-O-{[({[(5aR,8R,9aR)-2-amino-4-oxo-6-sulfanyl-7-sulfido-3,5,5a,8,9a,10-hexahydro-4H-pyrano[3,2-g]pteridin-8-yl]methoxy}phosphinato)oxy]phosphinato}adenosine => H2O + AMP + Mo-molybdopterin | cytosol | 2.10.1.1 | Pseudomonas_E_iridis_S37_bc32__testmultiplegenomes.RAST.CDS.1013 | -
R_rxn21729: adenylyltransferase and sulfurtransferase MOCS3 | Diphosphate + Carboxyadenylated-MPT-synthases => ATP + cpd27484 | cytosol | 2.7.7.80 | Pseudomonas_E_iridis_S37_bc32__testmultiplegenomes.RAST.CDS.177 | -
R_rxn24830: thiocarboxylated molybdopterin synthase cyclic pyranopterin monophosphate sulfurtransferase | 2 cpd27484 + M02488 => H2O + 8-amino-2,12,12-trihydroxy-4,4a,5a,6,9,10,11,11a,12,12a-decahydro-[1,3,2]dioxaphosphinino[4',5':5,6]pyrano[3,2-g]pteridine 2-oxide + 2 Thiocarboxylated-MPT-synthases | cytosol | 2.8.1.12 | Pseudomonas_E_iridis_S37_bc32__testmultiplegenomes.RAST.CDS.3949 | -
R_rxn45996 | H2O + (8S)-3',8-cyclo-7,8-dihydroguanosine 5'-triphosphate <=> Diphosphate + 8-amino-2,12,12-trihydroxy-4,4a,5a,6,9,10,11,11a,12,12a-decahydro-[1,3,2]dioxaphosphinino[4',5':5,6]pyrano[3,2-g]pteridine 2-oxide | cytosol | 4.6.1.17 | Pseudomonas_E_iridis_S37_bc32__testmultiplegenomes.RAST.CDS.3951 | -
R_rxn45425 | S-Adenosyl-L-methionine + GTP + A(H2) <=> H+ + L-Methionine + 5'-Deoxyadenosine + an oxidized electron carrier + (8S)-3',8-cyclo-7,8-dihydroguanosine 5'-triphosphate | cytosol | 4.1.99.22 | Pseudomonas_E_iridis_S37_bc32__testmultiplegenomes.RAST.CDS.2910 or Pseudomonas_E_iridis_S37_bc32__testmultiplegenomes.RAST.CDS.2909 or Pseudomonas_E_iridis_S37_bc32__testmultiplegenomes.RAST.CDS.2553 or Pseudomonas_E_iridis_S37_bc32__testmultiplegenomes.RAST.CDS.829 | -